Rectum.out.p_ctg.gfa.seq.fa.len.linear.fa.bin.1402 (ParkinsonLab/ChickenGIT_modeling): N10-formyl-tetrahydrofolate biosynthesis
Organism: an organism or community that the file does not name
12 reactions and 3 genes.

1. 5,10-methylenetetrahydrofolate:NADP+ oxidoreductase, EC 1.5.1.5
   NADP + 5-10-Methylenetetrahydrofolate ⇌ NADPH + 5-10-Methenyltetrahydrofolate  (cytosol)
   Genes: Rectum_out_p_ctg_gfa_seq_fa_len_linear_f_385919_386749

2. 5,10-Methenyltetrahydrofolate 5-hydrolase(decyclizing), EC 3.5.4.9
   H2O + 5-10-Methenyltetrahydrofolate ⇌ H+ + 10-Formyltetrahydrofolate  (cytosol)
   Genes: Rectum_out_p_ctg_gfa_seq_fa_len_linear_f_385919_386749

3. 5,10-Methylenetetrahydrofolate:dUMP C-methyltransferase, EC 2.1.1.45
   5-10-Methylenetetrahydrofolate + dUMP → Dihydrofolate + dTMP  (cytosol)
   Genes: Rectum_out_p_ctg_gfa_seq_fa_len_linear_f_920021_919233

4. TMDSf, EC 2.1.1.45
   5-10-Methylenetetrahydrofolate + dUMP + FMNH2 ⇌ H+ + Tetrahydrofolate + dTMP + FMN  (cytosol)
   Genes: Rectum_out_p_ctg_gfa_seq_fa_len_linear_f_920021_919233

5. 5,6,7,8-Tetrahydrofolate:NAD+ oxidoreductase, EC 1.5.1.3, 1.5.1.4
   NAD + Tetrahydrofolate ⇌ H+ + NADH + Dihydrofolate  (cytosol)
   Genes: Rectum_out_p_ctg_gfa_seq_fa_len_linear_f_919213_918731

6. 5,6,7,8-Tetrahydrofolate:NADP+ oxidoreductase, EC 1.5.1.3, 1.5.1.4
   NADP + Tetrahydrofolate ⇌ H+ + NADPH + Dihydrofolate  (cytosol)
   Genes: Rectum_out_p_ctg_gfa_seq_fa_len_linear_f_919213_918731

7. Dihydrofolate:NAD+ oxidoreductase, EC 1.5.1.3, 1.5.1.4
   NAD + Dihydrofolate ⇌ H+ + NADH + Folate  (cytosol)
   Genes: Rectum_out_p_ctg_gfa_seq_fa_len_linear_f_919213_918731

8. Dihydrofolate:NADP+ oxidoreductase, EC 1.5.1.3, 1.5.1.4
   H+ + NADPH + Folate → NADP + Dihydrofolate  (cytosol)
   Genes: Rectum_out_p_ctg_gfa_seq_fa_len_linear_f_919213_918731

9. 5,6,7,8-tetrahydrofolate:NADP+ oxidoreductase, EC 1.5.1.3, 1.5.1.4
   2 H+ + 2 NADPH + Folate → 2 NADP + Tetrahydrofolate  (cytosol)
   Genes: Rectum_out_p_ctg_gfa_seq_fa_len_linear_f_919213_918731

10. 5,10-Methylenetetrahydrofolate:glycine hydroxymethyltransferase, EC 2.1.2.1
   H2O + Glycine + 5-10-Methylenetetrahydrofolate ⇌ Tetrahydrofolate + L-Serine  (cytosol)

11. 5,10-methylenetetrahydromethanopterin:glycine hydroxymethyltransferase, EC 2.1.2.1
   L-Serine + H4MPT → H2O + Glycine + 5,10-Methylenetetrahydromethanopterin  (cytosol) Closed in the default model.

12. 5,6,7,8-Tetrahydrofolate:NAD+ oxidoreductase, EC 1.5.1.3, 1.5.1.4
   2 H+ + 2 NADH + Folate → 2 NAD + Tetrahydrofolate  (cytosol)
   Genes: Rectum_out_p_ctg_gfa_seq_fa_len_linear_f_919213_918731